SRR9275513.asm1 (Gibbons-Lab/2021_microbiome_course_data): Anaplerotic Reactions
Organism: an organism or community that the file does not name
4 reactions and 7 genes.
The model file names no subsystems; reactions are grouped by the subsystem or pathway that their identifiers have in BiGG, VMH, KEGG or MetaCyc, so a group may be only a fragment of its pathway.

reaction | equation | compartment | EC | gene rule | PMID
Malic enzyme (NADP) | L-Malate + Nicotinamide adenine dinucleotide phosphate => CO2 + Nicotinamide adenine dinucleotide phosphate - reduced + Pyruvate | cytosol | 1.1.1.40 | k141_67_2 | -
Inorganic diphosphatase | H2O + Diphosphate => H+ + 2 Phosphate | cytosol | 3.6.1.1 | k141_149_4 or k141_33_59 or k141_51_133 or k141_96_4 | -
Inorganic triphosphatase | H2O + Inorganic triphosphate => H+ + Phosphate + Diphosphate | cytosol | 3.6.1.25 | k141_149_4 or k141_96_4 | -
Phosphoenolpyruvate carboxylase | CO2 + H2O + Phosphoenolpyruvate => H+ + Oxaloacetate + Phosphate | cytosol | 4.1.1.31 | k141_145_2 or k141_148_2 | -

Genes: k141_67_2, k141_149_4, k141_33_59, k141_51_133, k141_96_4, k141_145_2, k141_148_2